837.134 (emmamglass/reconstructor): D-Glutamine and D-glutamate metabolism
Organism: Porphyromonas gingivalis
3 reactions and 3 genes.
The model file names no subsystems; reactions are grouped by the subsystem or pathway that their identifiers have in BiGG, VMH, KEGG or MetaCyc, so a group may be only a fragment of its pathway.
Identifiers like pgi:PG_0705 are KEGG genes, often of other species, which seem to stand in for this genome's matching genes.

1. Glutamate Racemase, EC 5.1.1.3
   L-Glutamate <=> D-Glutamate  (cytosol)
   Genes: pgi:PG_0705

2. UDP-N-acetylmuramoyl-L-alanine:D-glutamate ligase(ADP-forming), EC 6.3.2.9
   UDP-N-acetylmuramoyl-L-alanine + ATP + D-Glutamate => UDP-N-acetylmuramoyl-L-alanyl-D-glutamate + ADP + Phosphate + H+  (cytosol)
   Genes: pgi:PG_0578

3. UDP-N-acetylmuramate:L-alanine ligase (ADP-forming), EC 6.3.2.8
   UDP-MurNAc + ATP + L-Alanine => ADP + Phosphate + H+ + UDP-N-acetylmuramoyl-L-alanine  (cytosol)
   Genes: pgi:PG_0581

Genes: pgi:PG_0705, pgi:PG_0578, pgi:PG_0581